AGORA 1.03 Eggerthella sp. 1_3_56FAA: Peptide metabolism
Organism: Eggerthella sp. 1_3_56FAA
18 reactions and 4 genes.

- L-alanyl-L-aspartate + H2O ⇌ L-alanine + L-aspartate(1-) in the cytosol. Hydrolysis of L-alanyl-L-aspartate, encoded by 665943.3.peg.1129 or 665943.3.peg.2186 or 665943.3.peg.2431 or 665943.3.peg.970.
- L-alanyl-L-glutamine + H2O ⇌ L-alanine + L-glutamine in the cytosol. Hydrolysis of L-alanyl-L-glutamine, encoded by 665943.3.peg.1129 or 665943.3.peg.2186 or 665943.3.peg.2431 or 665943.3.peg.970.
- L-alanyl-L-glutamate + H2O ⇌ L-alanine + L-glutamate(1-) in the cytosol. Hydrolysis of L-alanyl-L-glutamate, encoded by 665943.3.peg.1129 or 665943.3.peg.2186 or 665943.3.peg.2431 or 665943.3.peg.970.
- L-alanylglycine + H2O ⇌ L-alanine + Glycine in the cytosol. Hydrolysis of L-alanylglycine, encoded by 665943.3.peg.1129 or 665943.3.peg.2186 or 665943.3.peg.2431 or 665943.3.peg.970.
- L-alanyl-L-histidine + H2O ⇌ L-alanine + L-histidine in the cytosol. Hydrolysis of L-alanyl-L-histidine, encoded by 665943.3.peg.1129 or 665943.3.peg.2186 or 665943.3.peg.2431 or 665943.3.peg.970.
- L-alanyl-L-leucine + H2O ⇌ L-alanine + L-leucine in the cytosol. Hydrolysis of L-alanyl-L-leucine, encoded by 665943.3.peg.1129 or 665943.3.peg.2186 or 665943.3.peg.2431 or 665943.3.peg.970.
- L-alanyl-L-threonine + H2O ⇌ L-alanine + L-threonine in the cytosol. Hydrolysis of L-alanyl-L-threonine, encoded by 665943.3.peg.1129 or 665943.3.peg.2186 or 665943.3.peg.2431 or 665943.3.peg.970.
- H2O + L-methionyl-L-alanine ⇌ L-alanine + L-methionine in the cytosol. Hydrolysis of L-methionyl-L-alanine, encoded by 665943.3.peg.1129 or 665943.3.peg.2186 or 665943.3.peg.2431 or 665943.3.peg.970.
- Glycyl-L-methionine + H2O ⇌ Glycine + L-methionine in the cytosol. Hydrolysis of Glycyl-L-methionine, encoded by 665943.3.peg.1129 or 665943.3.peg.2186 or 665943.3.peg.2431 or 665943.3.peg.970.
- Glycyl-L-asparagine + H2O ⇌ L-asparagine + Glycine in the cytosol. Hydrolysis of Glycyl-L-asparagine, encoded by 665943.3.peg.1129 or 665943.3.peg.2186 or 665943.3.peg.2431 or 665943.3.peg.970.
- Glycyl-L-aspartate + H2O ⇌ L-aspartate(1-) + Glycine in the cytosol. Hydrolysis of Glycyl-L-aspartate, encoded by 665943.3.peg.1129 or 665943.3.peg.2186 or 665943.3.peg.2431 or 665943.3.peg.970.
- Glycyl-L-glutamine + H2O ⇌ L-glutamine + Glycine in the cytosol. Hydrolysis of Glycyl-L-glutamine, encoded by 665943.3.peg.1129 or 665943.3.peg.2186 or 665943.3.peg.2431 or 665943.3.peg.970.
- Glycyl-L-glutamate + H2O ⇌ L-glutamate(1-) + Glycine in the cytosol. Hydrolysis of Glycyl-L-glutamate, encoded by 665943.3.peg.1129 or 665943.3.peg.2186 or 665943.3.peg.2431 or 665943.3.peg.970.
- Glycylleucine + H2O ⇌ Glycine + L-leucine in the cytosol. Hydrolysis of Glycylleucine (EC 3.4.11.2), encoded by 665943.3.peg.1129 or 665943.3.peg.2186 or 665943.3.peg.2431 or 665943.3.peg.970.
- Glycylphenylalanine + H2O ⇌ Glycine + L-phenylalanine in the cytosol. Hydrolysis of Glycylphenylalanine (EC 3.4.11.2, 3.4.13), encoded by 665943.3.peg.1129 or 665943.3.peg.2186 or 665943.3.peg.2431 or 665943.3.peg.970.
- Glycylproline + H2O ⇌ Glycine + L-proline in the cytosol. Hydrolysis of Prolylglycine (EC 3.4.13.18), encoded by 665943.3.peg.1129 or 665943.3.peg.2186 or 665943.3.peg.2431 or 665943.3.peg.970.
- Glycyl-L-tyrosine + H2O ⇌ Glycine + L-tyrosine in the cytosol. Hydrolysis of Glycyl-L-tyrosine, encoded by 665943.3.peg.1129 or 665943.3.peg.2186 or 665943.3.peg.2431 or 665943.3.peg.970.
- Gly-Cys + H2O → L-cysteine + Glycine in the cytosol. Gly-Cys aminopeptidase, encoded by 665943.3.peg.1129 or 665943.3.peg.2186 or 665943.3.peg.2431 or 665943.3.peg.970.

Genes: 665943.3.peg.1129, 665943.3.peg.2186, 665943.3.peg.2431, 665943.3.peg.970